Path2Models BMID000000142575: Primary bile acid biosynthesis
Organism: Streptomyces hygroscopicus subsp. jinggangensis TL01
2 reactions and 1 gene.
The model assigns no subsystems; reactions are grouped by the KEGG pathway of their KEGG reaction, so a group may be only a fragment of its pathway. Arrows are two-way because the pipeline did not curate directions.

1. 3alpha,7alpha-dihydroxy-5beta-cholestanoyl-CoA 25-epimerase, EC 5.1.99.4
   (25R)-3alpha,7alpha-dihydroxy-5beta-cholestan-26-oyl-CoA(4-) <-> (25S)-3α,7α-dihydroxy-5β-cholestanoyl-CoA  (intracellular)
   Genes: SHJGH_7385
   KEGG R08739

2. 3alpha,7alpha,12alpha-trihydroxy-5beta-cholestan-26-oyl-CoA 25-epimerase, EC 5.1.99.4
   (25R)-3alpha,7alpha,12alpha-trihydroxy-5beta-cholestan-26-oyl-CoA(4-) <-> (25S)-3α,7α,12α-trihydroxy-5β-cholestanoyl-CoA  (intracellular)
   Genes: SHJGH_7385
   KEGG R08734